Pathway: Biosynthesis of cofactors - Bacillus pseudomycoides 219298 (part 2 of 2)
KEGG pathway bmyc01240
Organism: Bacillus pseudomycoides 219298 (Prokaryotes > Bacteria > Bacilli > Bacillus)
Genes are placed on KEGG's reference pathway by orthology. The organism may not use every step.

[Biotin biosynthesis, pimeloyl-ACP/CoA => biotin (module M00123, complete in this genome)]
3. 8-Amino-7-oxononanoate => 7,8-Diaminononanoate. S-Adenosyl-L-methionine + 8-Amino-7-oxononanoate <=> S-Adenosyl-4-methylthio-2-oxobutanoate + 7,8-Diaminononanoate (R03231, EC 2.6.1.62). Catalysed by adenosylmethionine---8-amino-7-oxononanoate aminotransferase: bioA (DJ92_1219).
4. 7,8-Diaminononanoate => Dethiobiotin. ATP + 7,8-Diaminononanoate + CO2 <=> ADP + Orthophosphate + Dethiobiotin (R03182, EC 6.3.3.3). Catalysed by dethiobiotin synthetase: bioD (DJ92_1218).
5. Dethiobiotin => Biotin. Dethiobiotin + Sulfur donor + 2 S-Adenosyl-L-methionine + 2 e- + 2 H+ <=> Biotin + 2 L-Methionine + 2 5'-Deoxyadenosine (R01078, EC 2.8.1.6). Catalysed by biotin synthase: bioB (DJ92_1214).

[Molybdenum cofactor biosynthesis, GTP => molybdenum cofactor (module M00880, complete in this genome)]
1. GTP => (8S)-3',8-Cyclo-7,8-dihydroguanosine 5'-triphosphate. GTP + S-Adenosyl-L-methionine + Reduced acceptor <=> (8S)-3',8-Cyclo-7,8-dihydroguanosine 5'-triphosphate + 5'-Deoxyadenosine + L-Methionine + Acceptor (R09394, EC 4.1.99.22). Catalysed by GTP 3',8-cyclase: moaA (DJ92_1816), moaA (DJ92_4464).
2. (8S)-3',8-Cyclo-7,8-dihydroguanosine 5'-triphosphate => Precursor Z. (8S)-3',8-Cyclo-7,8-dihydroguanosine 5'-triphosphate + H2O <=> Precursor Z + Diphosphate (R11372, EC 4.6.1.17). Catalysed by cyclic pyranopterin monophosphate synthase: moaC (DJ92_1814).
3. Precursor Z => Molybdopterin. Precursor Z + 2 Thiocarboxy-[sulfur-carrier protein] <=> Molybdopterin + 2 Sulfur-carrier protein (R09395, EC 2.8.1.12). Catalysed by molybdopterin synthase catalytic subunit: DJ92_1811, DJ92_4468.
4. Molybdopterin => Adenylated molybdopterin. ATP + Molybdopterin <=> Diphosphate + Adenylated molybdopterin (R09726, EC 2.7.7.75). Catalysed by molybdopterin adenylyltransferase: moaB (DJ92_1856).
5. Adenylated molybdopterin => Molybdoenzyme molybdenum cofactor. Adenylated molybdopterin + Molybdate <=> Molybdoenzyme molybdenum cofactor + AMP + H2O (R09735, EC 2.10.1.1). Catalysed by molybdopterin molybdotransferase: DJ92_1813, DJ92_4467.

[Adenine ribonucleotide biosynthesis, IMP => ADP,ATP (module M00049, complete in this genome)]
1. IMP => N6-(1,2-Dicarboxyethyl)-AMP. GTP + IMP + L-Aspartate <=> GDP + Orthophosphate + N6-(1,2-Dicarboxyethyl)-AMP (R01135, EC 6.3.4.4). Catalysed by adenylosuccinate synthase: purA (DJ92_2562).
2. N6-(1,2-Dicarboxyethyl)-AMP => AMP. N6-(1,2-Dicarboxyethyl)-AMP <=> Fumarate + AMP (R01083, EC 4.3.2.2). Catalysed by adenylosuccinate lyase: purB (DJ92_2913).
3. AMP => ADP. ATP + AMP <=> 2 ADP (R00127, EC 2.7.4.3). Catalysed by adenylate kinase: adk (DJ92_2738).
4. ADP => ATP. ATP + NDP <=> ADP + Nucleoside triphosphate (R00331, EC 2.7.4.6). Catalysed by nucleoside-diphosphate kinase: ndk.

[C1-unit interconversion, prokaryotes (module M00140, complete in this genome)]
1. Tetrahydrofolate => 5,10-Methylenetetrahydrofolate. 5,10-Methylenetetrahydrofolate + Glycine + H2O <=> Tetrahydrofolate + L-Serine (R00945, EC 2.1.2.1). Catalysed by glycine hydroxymethyltransferase: DJ92_2410.
2. 5,10-Methylenetetrahydrofolate <=> 5,10-Methenyltetrahydrofolate. 5,10-Methylenetetrahydrofolate + NADP+ <=> 5,10-Methenyltetrahydrofolate + NADPH (R01220, EC 1.5.1.5). Catalysed by methylenetetrahydrofolate dehydrogenase (NADP+) / methenyltetrahydrofolate cyclohydrolase: DJ92_1282.
3. 5,10-Methenyltetrahydrofolate <=> 10-Formyltetrahydrofolate. 5,10-Methenyltetrahydrofolate + H2O <=> 10-Formyltetrahydrofolate + H+ (R01655, EC 3.5.4.9). Catalysed by methylenetetrahydrofolate dehydrogenase (NADP+) / methenyltetrahydrofolate cyclohydrolase: DJ92_1282.
4. 10-Formyltetrahydrofolate => Tetrahydrofolate. Tetrahydrofolate + Formate + ATP <=> ADP + Orthophosphate + 10-Formyltetrahydrofolate (R00943, EC 6.3.4.3). Catalysed by formate--tetrahydrofolate ligase: DJ92_4697.

[Lipoic acid biosynthesis, animals and bacteria, octanoyl-ACP => dihydrolipoyl-H => dihydrolipoyl-E2 (module M00883, complete in this genome)]
1. Octanoyl-[acp] => [Glycine cleavage system H]-N6-octanoyl-L-lysine. Octanoyl-[acp] + Glycine cleavage system H <=> [Glycine cleavage system H]-N6-octanoyl-L-lysine + Acyl-carrier protein (R12428, EC 2.3.1.181). Catalysed by lipoyl(octanoyl) transferase: DJ92_1313.
2. [Glycine cleavage system H]-N6-octanoyl-L-lysine => Dihydrolipoylprotein. [Glycine cleavage system H]-N6-octanoyl-L-lysine + [Fe-S] cluster scaffold protein carrying a [4Fe-4S]2+ cluster + 2 S-Adenosyl-L-methionine + 2 Reduced [2Fe-2S] ferredoxin + 8 H+ <=> Dihydrolipoylprotein + [Fe-S] cluster scaffold protein + 2 Hydrogen sulfide + 4 Fe2+ + 2 L-Methionine + 2 5'-Deoxyadenosine + 2 Oxidized [2Fe-2S] ferredoxin (R12424, EC 2.8.1.8). Catalysed by lipoyl synthase: lipA (DJ92_2067).
3. Dihydrolipoylprotein => Enzyme N6-(dihydrolipoyl)lysine. Dihydrolipoylprotein + Lipoyl-carrier protein E2 <=> Glycine cleavage system H + Enzyme N6-(dihydrolipoyl)lysine (R12432, EC 2.3.1.204). Catalysed by lipoyl-[GcvH]:protein N-lipoyltransferase: DJ92_2474.

[Thiamine biosynthesis, prokaryotes, AIR (+ DXP/glycine) => TMP/TPP (module M00895, partly present)]
1. Sulfur-carrier protein => Adenylyl-[sulfur-carrier protein]. Sulfur-carrier protein + ATP <=> Adenylyl-[sulfur-carrier protein] + Diphosphate (R07459, EC 2.7.7.73). Catalysed by sulfur carrier protein ThiS adenylyltransferase: DJ92_3344.
2. Adenylyl-[sulfur-carrier protein] => Thiocarboxy-[sulfur-carrier protein]. [Enzyme]-S-sulfanylcysteine + Adenylyl-[sulfur-carrier protein] + Reduced acceptor <=> AMP + Thiocarboxy-[sulfur-carrier protein] + [Enzyme]-cysteine + Acceptor (R07461, EC 2.8.1.4). Catalysed by tRNA uracil 4-sulfurtransferase: thiI (DJ92_1740).
3. New starting compound: Glycine => Iminoglycine. Glycine + Oxygen <=> Iminoglycine + Hydrogen peroxide (R07463, EC 1.4.3.19). Catalysed by glycine oxidase: thiO (DJ92_3341).
4. 1-Deoxy-D-xylulose 5-phosphate + Iminoglycine + Thiocarboxy-[sulfur-carrier protein] => 2-[(2R,5Z)-2-Carboxy-4-methylthiazol-5(2H)-ylidene]ethyl phosphate. 1-Deoxy-D-xylulose 5-phosphate + Iminoglycine + Thiocarboxy-[sulfur-carrier protein] <=> 2-[(2R,5Z)-2-Carboxy-4-methylthiazol-5(2H)-ylidene]ethyl phosphate + Sulfur-carrier protein + 2 H2O (R10247, EC 2.8.1.10). Catalysed by thiazole synthase: thiG (DJ92_3343).
5. 2-[(2R,5Z)-2-Carboxy-4-methylthiazol-5(2H)-ylidene]ethyl phosphate <=> 2-(2-Carboxy-4-methylthiazol-5-yl)ethyl phosphate (R09977, EC 5.3.99.10). Catalysed by thiazole tautomerase (transcriptional regulator TenI): tenI (DJ92_3340).
6. New starting compound: Aminoimidazole ribotide => 4-Amino-2-methyl-5-(phosphooxymethyl)pyrimidine. Aminoimidazole ribotide + S-Adenosyl-L-methionine <=> 4-Amino-2-methyl-5-(phosphooxymethyl)pyrimidine + 5'-Deoxyadenosine + L-Methionine + Formate + CO (R03472, EC 4.1.99.17). Catalysed by phosphomethylpyrimidine synthase: thiC (DJ92_2278).
7. 4-Amino-2-methyl-5-(phosphooxymethyl)pyrimidine => 4-Amino-5-hydroxymethyl-2-methylpyrimidine diphosphate. ATP + 4-Amino-2-methyl-5-(phosphooxymethyl)pyrimidine <=> ADP + 4-Amino-5-hydroxymethyl-2-methylpyrimidine diphosphate (R04509, EC 2.7.4.7). Catalysed by hydroxymethylpyrimidine/phosphomethylpyrimidine kinase: thiD (DJ92_3345).
8. 4-Amino-5-hydroxymethyl-2-methylpyrimidine diphosphate + 2-(2-Carboxy-4-methylthiazol-5-yl)ethyl phosphate => Thiamin monophosphate. 4-Amino-5-hydroxymethyl-2-methylpyrimidine diphosphate + 2-(2-Carboxy-4-methylthiazol-5-yl)ethyl phosphate <=> Thiamin monophosphate + Diphosphate + CO2 (R10712, EC 2.5.1.3). Catalysed by thiamine-phosphate pyrophosphorylase: thiE (DJ92_3009).
9. Thiamin monophosphate => Thiamin diphosphate. Reaction R00617. No gene is listed for this step.

[NAD biosynthesis, tryptophan => quinolinate => NAD (module M00912, partly present)]
1. L-Tryptophan => L-Formylkynurenine. L-Tryptophan + Oxygen <=> L-Formylkynurenine (R00678, EC 1.13.11.11). Catalysed by tryptophan 2,3-dioxygenase: kynA (DJ92_5230).
2. L-Formylkynurenine => L-Kynurenine. L-Formylkynurenine + H2O <=> Formate + L-Kynurenine (R01959, EC 3.5.1.9). Catalysed by arylformamidase: DJ92_5027, kynB (DJ92_5231).
3. L-Kynurenine => 3-Hydroxy-L-kynurenine. Reaction R01960. No gene is listed for this step.
4. 3-Hydroxy-L-kynurenine => 3-Hydroxyanthranilate. 3-Hydroxy-L-kynurenine + H2O <=> 3-Hydroxyanthranilate + L-Alanine (R02668, EC 3.7.1.3). Catalysed by kynureninase: kynU (DJ92_5232).
5. 3-Hydroxyanthranilate => 2-Amino-3-carboxymuconate semialdehyde. 3-Hydroxyanthranilate + Oxygen <=> 2-Amino-3-carboxymuconate semialdehyde (R02665, EC 1.13.11.6). Catalysed by 3-hydroxyanthranilate 3,4-dioxygenase: nbaC (DJ92_4632).
6. 2-Amino-3-carboxymuconate semialdehyde => Quinolinate. Quinolinate + H2O <=> 2-Amino-3-carboxymuconate semialdehyde (R04293). Non-enzymatic.
7. Quinolinate => Nicotinate D-ribonucleotide. Reaction R03348 (nadC), as in step 3 of module M00115.
8. Nicotinate D-ribonucleotide => Deamino-NAD+. Reaction R03005 (nadD), as in step 4 of module M00115.
9. Deamino-NAD+ => NAD+. Reaction R00189 (nadE), as in step 5 of module M00115.

[De novo pyrimidine biosynthesis, glutamine (+ PRPP) => UMP (module M00051, partly present)]
1. L-Glutamine => Carbamoyl phosphate. 2 ATP + L-Glutamine + HCO3- + H2O <=> 2 ADP + Orthophosphate + L-Glutamate + Carbamoyl phosphate (R00575, EC 6.3.5.5). Catalysed by carbamoyl-phosphate synthase large subunit: carB (DJ92_977); carbamoyl-phosphate synthase small subunit: carA (DJ92_978).
2. Carbamoyl phosphate => N-Carbamoyl-L-aspartate. Carbamoyl phosphate + L-Aspartate <=> Orthophosphate + N-Carbamoyl-L-aspartate (R01397, EC 2.1.3.2). Catalysed by aspartate carbamoyltransferase catalytic subunit: pyrB (DJ92_980).
3. N-Carbamoyl-L-aspartate => (S)-Dihydroorotate. (S)-Dihydroorotate + H2O <=> N-Carbamoyl-L-aspartate (R01993, EC 3.5.2.3). Catalysed by dihydroorotase: pyrC (DJ92_979).
4. (S)-Dihydroorotate => Orotate. (S)-Dihydroorotate + NAD+ <=> Orotate + H+ + NADH (R01869, EC 1.3.1.14). Catalysed by dihydroorotate dehydrogenase electron transfer subunit: pyrK (DJ92_976); dihydroorotate dehydrogenase (NAD+) catalytic subunit: pyrD (DJ92_975).
5. Orotate + 5-Phospho-alpha-D-ribose 1-diphosphate => Orotidine 5'-phosphate. Orotidine 5'-phosphate + Diphosphate <=> Orotate + 5-Phospho-alpha-D-ribose 1-diphosphate (R01870, EC 2.4.2.10). Catalysed by orotate phosphoribosyltransferase: pyrE (DJ92_973).
6. Orotidine 5'-phosphate => UMP. Orotidine 5'-phosphate <=> UMP + CO2 (R00965, EC 4.1.1.23). Catalysed by orotidine-5'-phosphate decarboxylase: pyrF (DJ92_974).

[Further reactions]
- 2-Methoxy-6-all-trans-polyprenyl-1,4-benzoquinol => 5-Methoxy-2-methyl-3-(all-trans-polyprenyl)benzene-1,4-diol. S-Adenosyl-L-methionine + 2-Methoxy-6-all-trans-polyprenyl-1,4-benzoquinol <=> S-Adenosyl-L-homocysteine + 5-Methoxy-2-methyl-3-(all-trans-polyprenyl)benzene-1,4-diol (R09737, EC 2.1.1.201). Catalysed by demethylmenaquinone methyltransferase / 2-methoxy-6-polyprenyl-1,4-benzoquinol methylase: menG.
- Cob(II)yrinate a,c diamide => Adenosyl cobyrinate a,c diamide. 2 ATP + 2 Cob(II)yrinate a,c diamide + [Reduced NADPH---hemoprotein reductase] <=> 2 Triphosphate + 2 Adenosyl cobyrinate a,c diamide + [Oxidized NADPH---hemoprotein reductase] (R12184, EC 2.5.1.17). Catalysed by cob(I)alamin adenosyltransferase: yvqK (DJ92_4126).
- Glycine => 5-Aminolevulinate. Succinyl-CoA + Glycine <=> 5-Aminolevulinate + CoA + CO2 (R00830, EC 2.3.1.37). Catalysed by 5-aminolevulinate synthase: hemA (DJ92_5566).
- D-Glucose 1-phosphate => UDP-glucose. UTP + D-Glucose 1-phosphate <=> Diphosphate + UDP-glucose (R00289, EC 2.7.7.9). Catalysed by UTP--glucose-1-phosphate uridylyltransferase: galU (DJ92_2006), DJ92_2331, galU (DJ92_2367).
- UDP-glucose => UDP-glucuronate. UDP-glucose + H2O + 2 NAD+ <=> UDP-glucuronate + 2 NADH + 2 H+ (R00286, EC 1.1.1.22). Catalysed by UDPglucose 6-dehydrogenase: ywqF (DJ92_2253).
- 2-Oxo-3-hydroxy-4-phosphobutanoate <=> O-Phospho-4-hydroxy-L-threonine. O-Phospho-4-hydroxy-L-threonine + 2-Oxoglutarate <=> 2-Oxo-3-hydroxy-4-phosphobutanoate + L-Glutamate (R05085, EC 2.6.1.52). Catalysed by phosphoserine aminotransferase: serC (DJ92_177).
- Thiamin monophosphate => Thiamine. Thiamin monophosphate + H2O <=> Thiamine + Orthophosphate (R02135, EC 3.1.3.1). Catalysed by alkaline phosphatase: phoB, DJ92_3528.
- Thiamine => Thiamin diphosphate. ATP + Thiamine <=> AMP + Thiamin diphosphate (R00619, EC 2.7.6.2). Catalysed by thiamine pyrophosphokinase: DJ92_946.
- 3-Aminopropanal => beta-Alanine. 3-Aminopropanal + NAD+ + H2O <=> beta-Alanine + NADH + H+ (R00904, EC 1.2.1.3). Catalysed by aldehyde dehydrogenase (NAD+): DJ92_3932, DJ92_5010, DJ92_5297, DJ92_537.
- 8-Amino-7-(carboxyamino)nonanoate => Dethiobiotin. 8-Amino-7-(carboxyamino)nonanoate + ATP <=> Dethiobiotin + ADP + Orthophosphate (R12934, EC 6.3.3.3). Catalysed by dethiobiotin synthetase: bioD.
- [Lipoyl-carrier protein E2]-N6-octanoyl-L-lysine => Enzyme N6-(dihydrolipoyl)lysine. [Lipoyl-carrier protein E2]-N6-octanoyl-L-lysine + [Fe-S] cluster scaffold protein carrying a [4Fe-4S]2+ cluster + 2 S-Adenosyl-L-methionine + 2 Reduced [2Fe-2S] ferredoxin + 8 H+ <=> Enzyme N6-(dihydrolipoyl)lysine + [Fe-S] cluster scaffold protein + 2 Hydrogen sulfide + 4 Fe2+ + 2 L-Methionine + 2 5'-Deoxyadenosine + 2 Oxidized [2Fe-2S] ferredoxin (R12423, EC 2.8.1.8). Catalysed by lipoyl synthase: lipA.
- Fe-coproporphyrin III => Heme. Fe-coproporphyrin III + 2 S-Adenosyl-L-methionine <=> Heme + 2 CO2 + 2 5'-Deoxyadenosine + 2 L-Methionine (R12002, EC 1.3.98.6). Catalysed by AdoMet-dependent heme synthase: DJ92_2126.
- D-Ribose 5-phosphate + D-Glyceraldehyde 3-phosphate + L-Glutamine => Pyridoxal phosphate. D-Ribose 5-phosphate + D-Glyceraldehyde 3-phosphate + L-Glutamine <=> Pyridoxal phosphate + L-Glutamate + 3 H2O + Orthophosphate (R10089, EC 4.3.3.6). Catalysed by pyridoxal 5'-phosphate synthase pdxS subunit: DJ92_2599; pyridoxal 5'-phosphate synthase pdxT subunit: pdxT (DJ92_2600).
- 4-Amino-4-deoxychorismate => 4-Aminobenzoate. 4-Amino-4-deoxychorismate <=> 4-Aminobenzoate + Pyruvate (R05553, EC 4.1.3.38). Catalysed by 4-amino-4-deoxychorismate lyase: DJ92_2664.
- Phylloquinone => Phylloquinol. Phylloquinone + NADH + H+ <=> Phylloquinol + NAD+ (R03816, EC 1.6.5.2). Catalysed by NAD(P)H dehydrogenase (quinone): DJ92_2052, DJ92_291.
- Heme => Heme O. Heme + H2O + trans,trans-Farnesyl diphosphate <=> Heme O + Diphosphate (R07411, EC 2.5.1.141). Catalysed by heme o synthase: cyoE (DJ92_1037), cyoE (DJ92_4351).
- Heme O => Heme A. Heme O + H2O + 2 Acceptor <=> Heme A + 2 Reduced acceptor (R07412, EC 1.17.99.9). Catalysed by heme a synthase: ctaA (DJ92_1038).
- GTP => 7,8-Dihydroneopterin 3'-triphosphate. GTP + H2O <=> 7,8-Dihydroneopterin 3'-triphosphate + Formate (R00424, EC 3.5.4.16). Catalysed by GTP cyclohydrolase IA: folE.
- 7,8-Dihydroneopterin 3'-triphosphate => 6-Pyruvoyltetrahydropterin. 7,8-Dihydroneopterin 3'-triphosphate <=> 6-Pyruvoyltetrahydropterin + Triphosphate (R04286, EC 4.2.3.12). Catalysed by 6-pyruvoyltetrahydropterin/6-carboxytetrahydropterin synthase: queD (DJ92_3983), queD (DJ92_772).
- 4-Methyl-5-(2-phosphooxyethyl)thiazole + 4-Amino-5-hydroxymethyl-2-methylpyrimidine diphosphate => Thiamin monophosphate. 4-Amino-5-hydroxymethyl-2-methylpyrimidine diphosphate + 4-Methyl-5-(2-phosphooxyethyl)thiazole <=> Diphosphate + Thiamin monophosphate (R03223, EC 2.5.1.3). Catalysed by thiamine-phosphate pyrophosphorylase: thiE.
- Menaquinone => Menaquinol. Menaquinone + H+ + NADH <=> Menaquinol + NAD+ (R02964, EC 1.6.5.2). Catalysed by NAD(P)H dehydrogenase (quinone): DJ92_2052, DJ92_291.
- NAD+ => NADP+. ATP + NAD+ <=> ADP + NADP+ (R00104, EC 2.7.1.23). Catalysed by NAD+ kinase: DJ92_1735, DJ92_3817.
- Dihydrofolate <=> Folate. Dihydrofolate + NAD+ <=> Folate + NADH + H+ (R02235, EC 1.5.1.3). Catalysed by dihydrofolate reductase: dfrD.
- Folate => Tetrahydrofolate. Tetrahydrofolate + 2 NAD+ <=> Folate + 2 NADH + 2 H+ (R00937, EC 1.5.1.3). Catalysed by dihydrofolate reductase: dfrD.
- Tetrahydrofolate <=> THF-L-glutamate. ATP + Tetrahydrofolate + L-Glutamate <=> ADP + Orthophosphate + THF-L-glutamate (R00942, EC 6.3.2.17). Catalysed by dihydrofolate synthase / folylpolyglutamate synthase: folC.
- Folate => Tetrahydrofolate. Tetrahydrofolate + 2 NADP+ <=> Folate + 2 NADPH + 2 H+ (R00940, EC 1.5.1.3). Catalysed by dihydrofolate reductase: dfrD.
- Dihydrofolate <=> Folate. Dihydrofolate + NADP+ <=> Folate + NADPH + H+ (R02236, EC 1.5.1.3). Catalysed by dihydrofolate reductase: dfrD.
- UDP-glucuronate <=> UDP-D-galacturonate (R01385, EC 5.1.3.6). Catalysed by UDP-glucuronate 4-epimerase: DJ92_1612.
- Thiamine => 5-(2-Hydroxyethyl)-4-methylthiazole + 4-Amino-5-hydroxymethyl-2-methylpyrimidine. Thiamine + H2O <=> 4-Amino-5-hydroxymethyl-2-methylpyrimidine + 5-(2-Hydroxyethyl)-4-methylthiazole + H+ (R02133, EC 3.5.99.2). Catalysed by thiaminase (transcriptional activator TenA): tenA (DJ92_3336), tenA (DJ92_5200).
- 4-Amino-5-hydroxymethyl-2-methylpyrimidine => 4-Amino-2-methyl-5-(phosphooxymethyl)pyrimidine. ATP + 4-Amino-5-hydroxymethyl-2-methylpyrimidine <=> ADP + 4-Amino-2-methyl-5-(phosphooxymethyl)pyrimidine (R03471, EC 2.7.1.49). Catalysed by hydroxymethylpyrimidine/phosphomethylpyrimidine kinase: thiD.
- 5-(2-Hydroxyethyl)-4-methylthiazole => 4-Methyl-5-(2-phosphooxyethyl)thiazole. ATP + 5-(2-Hydroxyethyl)-4-methylthiazole <=> ADP + 4-Methyl-5-(2-phosphooxyethyl)thiazole (R04448, EC 2.7.1.50). Catalysed by hydroxyethylthiazole kinase: thiM (DJ92_3008).
- Enzyme N6-(dihydrolipoyl)lysine <=> Enzyme N6-(lipoyl)lysine. Enzyme N6-(dihydrolipoyl)lysine + NAD+ <=> Enzyme N6-(lipoyl)lysine + NADH + H+ (R07618, EC 1.8.1.4). Catalysed by dihydrolipoyl dehydrogenase: lpdA (DJ92_1064), lpdA (DJ92_1262).
- Pyridoxal <=> Pyridoxal phosphate. ATP + Pyridoxal <=> ADP + Pyridoxal phosphate (R00174, EC 2.7.1.35). Catalysed by pyridoxine kinase: pdxK (DJ92_2504).
- L-Methionine => S-Adenosyl-L-methionine. Orthophosphate + Diphosphate + S-Adenosyl-L-methionine <=> ATP + L-Methionine + H2O (R00177, EC 2.5.1.6). Catalysed by S-adenosylmethionine synthetase: metK (DJ92_1860).
- Nicotinate => Nicotinate D-ribonucleotide. Nicotinate D-ribonucleotide + Diphosphate + ADP + Orthophosphate <=> Nicotinate + 5-Phospho-alpha-D-ribose 1-diphosphate + ATP + H2O + H+ (R01724, EC 6.3.4.21). Catalysed by nicotinate phosphoribosyltransferase: DJ92_1776, DJ92_3201.
- Cob(I)alamin => Cobamide coenzyme. ATP + Cob(I)alamin <=> Triphosphate + Cobamide coenzyme (R01492, EC 2.5.1.17). Catalysed by cob(I)alamin adenosyltransferase: yvqK.
- Pyridoxine <=> Pyridoxine phosphate. ATP + Pyridoxine <=> ADP + Pyridoxine phosphate (R01909, EC 2.7.1.35). Catalysed by pyridoxine kinase: pdxK.
- 3-(4-Hydroxyphenyl)pyruvate => Homogentisate. 3-(4-Hydroxyphenyl)pyruvate + Oxygen <=> Homogentisate + CO2 (R02521, EC 1.13.11.27). Catalysed by 4-hydroxyphenylpyruvate dioxygenase: hppD (DJ92_2834).
- L-Cysteine => [Enzyme]-S-sulfanylcysteine. [Enzyme]-cysteine + L-Cysteine <=> [Enzyme]-S-sulfanylcysteine + L-Alanine (R07460, EC 2.8.1.7). Catalysed by cysteine desulfurase: DJ92_1495, DJ92_1529, DJ92_1741, iscS (DJ92_570).
- Octanoic acid => [Lipoyl-carrier protein E2]-N6-octanoyl-L-lysine. ATP + Octanoic acid + Lipoyl-carrier protein E2 <=> [Lipoyl-carrier protein E2]-N6-octanoyl-L-lysine + AMP + Diphosphate (R12429, EC 6.3.1.20). Catalysed by lipoate---protein ligase: DJ92_3728.
- 7,8-Dihydrobiopterin => Tetrahydrobiopterin. Tetrahydrobiopterin + NADP+ <=> 7,8-Dihydrobiopterin + NADPH + H+ (R11765, EC 1.5.1.3). Catalysed by dihydrofolate reductase: dfrD.
- THF-polyglutamate <=> THF-polyglutamate. ATP + THF-polyglutamate(n) + L-Glutamate <=> ADP + Orthophosphate + THF-polyglutamate(n+1) (R04241, EC 6.3.2.17). Catalysed by dihydrofolate synthase / folylpolyglutamate synthase: folC.

[Modules complete in this genome]
- Riboflavin biosynthesis, plants and bacteria, GTP => riboflavin/FMN/FAD (M00125)
- Tetrahydrofolate biosynthesis, GTP => THF (M00126)
- Adenine ribonucleotide biosynthesis, IMP => ADP,ATP (M00049)
- Pyrimidine ribonucleotide biosynthesis, UMP => UDP/UTP,CDP/CTP (M00052)
- C1-unit interconversion, prokaryotes (M00140)
- NAD biosynthesis, aspartate => quinolinate => NAD (M00115)
- Menaquinone biosynthesis, chorismate (+ polyprenyl-PP) => menaquinol (M00116)
- Pantothenate biosynthesis, valine/L-aspartate => pantothenate (M00119)
- Coenzyme A biosynthesis, pantothenate => CoA (M00120)
- Heme biosynthesis, plants and bacteria, glutamate => heme (M00121)
- Biotin biosynthesis, pimeloyl-ACP/CoA => biotin (M00123)
- Pimeloyl-ACP biosynthesis, BioC-BioH pathway, malonyl-ACP => pimeloyl-ACP (M00572)
- Siroheme biosynthesis, glutamyl-tRNA => siroheme (M00846)
- Lipoic acid biosynthesis, animals and bacteria, octanoyl-ACP => dihydrolipoyl-H => dihydrolipoyl-E2 (M00883)
- Molybdenum cofactor biosynthesis, GTP => molybdenum cofactor (M00880)
- Heme biosynthesis, bacteria, glutamyl-tRNA => coproporphyrin III => heme (M00926)
- Pyridoxal phosphate biosynthesis, R5P + glyceraldehyde-3P + glutamine => pyridoxal-P (M00916)
